Glycine, serine and threonine metabolism in Francisella tularensis
Subsystem of 263.91 (emmamglass/Bacterial_Pathogens_GENRE_Database), a genome-scale metabolic model of Francisella tularensis. It holds 23 reactions and 30 genes.
The model file names no subsystems; reactions are grouped by the subsystem or pathway that their identifiers have in BiGG, VMH, KEGG or MetaCyc, so a group may be only a fragment of its pathway.
Identifiers like bprs:CK3_07620 are KEGG genes, often of other species, which seem to stand in for this genome's matching genes.

1. N2-acetyl-L-2,4-diaminobutanoate amidohydrolase (rxn16642_c), EC 3.5.1.-, 3.5.1.125
   (2S)-2-acetamido-4-aminobutanoate + H2O <-> L-2,4-Diaminobutyrate + Acetate  (cytosol)
   Genes: bprs:CK3_07620

2. Creatine amidinohydrolase (rxn01142_c), EC 3.5.3.3
   Creatine + H2O -> Urea + Sarcosine  (cytosol)
   Genes: dva:DAD186_08130

3. Homoserine Dehydrogenase (rxn27933_c), EC 1.1.1.3
   L-Homoserine + NAD <-> NADH + H+ + L-Aspartate4-semialdehyde  (cytosol)
   Genes: ftm:FTM_0581

4. Aspartate-Semialdehyde Dehydrogenase (rxn33374_c), EC 1.2.1.11
   NADPH + H+ + 4-Phospho-L-aspartate <-> NADP + Phosphate + L-Aspartate4-semialdehyde  (cytosol)
   Genes: ftw:FTW_1649 or kci:CKCE_0405

5. Homoserine Dehydrogenase (rxn27932_c), EC 1.1.1.3
   NADP + L-Homoserine <-> NADPH + H+ + L-Aspartate4-semialdehyde  (cytosol)
   Genes: ftm:FTM_0581

6. Aspartate Kinase (rxn27724_c), EC 2.7.2.4
   ATP + L-Aspartate <-> ADP + 4-Phospho-L-aspartate  (cytosol)
   Genes: ftm:FTM_0581

7. L-O-Phosphoserine phosphohydrolase (rxn30983_c), EC 3.1.3.3
   phosphoserine + H2O -> Phosphate + L-Serine  (cytosol)
   Genes: ftl:FTL_1343 or ftl:FTL_1344 or ssg:Selsp_1219

8. Tryptophan Synthase (rxn33994_c), EC 4.2.1.20
   L-Serine + Indoleglycerol phosphate <-> H2O + L-Tryptophan + Glyceraldehyde3-phosphate  (cytosol)
   Genes: fto:X557_00495 or ftu:FTT_1773c

9. L-Serine Ammonia-Lyase (rxn32961_c), EC 4.2.1.13, 4.3.1.17, 4.3.1.19
   L-Serine -> NH3 + Pyruvate  (cytosol)
   Genes: ftu:FTT_0577

10. Cdp-Diacylglycerol:L-Serine 3-Phosphatidyltransferase (rxn06044_c), EC 2.7.8.8
   L-Serine + CDP-diacylglycerol <-> ps_BS + CMP + H+  (cytosol)
   Genes: ftl:FTL_0329

11. 5,10-Methylenetetrahydrofolate:glycine hydroxymethyltransferase (rxn38130_c), EC 2.1.2.1
   L-Serine + Tetrahydrofolate <-> H2O + Glycine + 5-10-Methylenetetrahydrofolate  (cytosol)
   Genes: fto:X557_03770

12. Glycine-Cleavage Complex (Lipoylprotein), Mitochondrial (rxn30384_c), EC 1.4.4.2
   Glycine + H+ + Lipoylprotein <-> CO2 + S-Aminomethyldihydrolipoylprotein  (cytosol)
   Genes: ftl:FTL_0480 or fto:X557_02580

13. S-Aminomethyldihydrolipoylprotein:(6S)-Tetrahydrofolate Aminomethyltransferase (Ammonia-Forming) (rxn06600_c), EC 2.1.2.10
   S-Aminomethyldihydrolipoylprotein + Tetrahydrofolate <-> Dihydrolipolprotein + NH3 + 5-10-Methylenetetrahydrofolate  (cytosol)
   Genes: ftw:FTW_1666 or bsed:DN745_17140

14. dihydrolipoylprotein:NAD+ oxidoreductase (rxn30386_c), EC 1.8.1.4
   NAD + Dihydrolipolprotein <-> Lipoylprotein + NADH + H+  (cytosol)
   Genes: ftl:FTL_0311 or stj:SALIVA_0696 or ftw:FTW_0810

15. Acetyl-Coa:Glycine C-Acetyltransferase (rxn35211_c), EC 2.3.1.29
   Acetyl-CoA + Glycine <-> CoA + L-2-Amino-acetoacetate  (cytosol)
   Genes: ftl:FTL_1522

16. L-Threonine:NAD+ oxidoreductase (rxn33043_c), EC 1.1.1.103
   NAD + L-Threonine <-> L-2-Amino-acetoacetate + NADH + H+  (cytosol)
   Genes: ftl:FTL_1523

17. L-Serine Hydro-Lyase (Adding Hydrogen Sulfide, L-Cysteine-Forming) (rxn05909_c), EC 4.2.1.22
   H2S + L-Serine + H+ <-> H2O + L-Cysteine  (cytosol)
   Genes: ftl:FTL_1174

18. CYSTATHIONINE-BETA-SYNTHASE-RXN (rxn30635_c), EC 4.2.1.22
   Homocysteine + L-Serine <-> (2R)-2-azaniumyl-4-{[(2R)-2-azaniumyl-2-carboxylatoethyl]sulfanyl}butanoate + H2O  (cytosol)
   Genes: ftl:FTL_1174

19. Phosphoglycerate Dehydrogenase (rxn31801_c), EC 1.1.1.95
   3-Phosphoglycerate + NAD <-> 3-Phosphonooxypyruvate + NADH + H+  (cytosol)
   Genes: fto:X557_03825

20. 3Php Transaminase (rxn20630_c), EC 2.6.1.52
   2-Oxoglutarate + phosphoserine <-> L-Glutamate + 3-Phosphonooxypyruvate  (cytosol)
   Genes: ftw:FTW_0980

21. ATP:L-homoserine O-phosphotransferase (rxn38153_c), EC 2.7.1.39
   ATP + L-Homoserine -> ADP + H+ + O-Phospho-L-homoserine  (cytosol)
   Genes: ftw:FTW_1647

22. O-Phospho-L-homoserine phospho-lyase (adding water) (rxn31088_c), EC 4.2.3.1, 4.2.99.2
   O-Phospho-L-homoserine + H2O -> L-Threonine + Phosphate  (cytosol)
   Genes: ftn:FTN_1044 or fto:X557_02670 or fcf:FNFX1_1086 or ftc:DA46_1899

23. L-Threonine Ammonia-Lyase (2-Oxobutanoate-Forming) (rxn00737_c), EC 4.3.1.19
   L-Threonine -> NH3 + 2-Oxobutyrate  (cytosol)